Path2Models BMID000000142122: Taurine and hypotaurine metabolism
Organism: Desulfurococcus fermentans DSM 16532
1 reaction and 3 genes.
The model assigns no subsystems; reactions are grouped by the KEGG pathway of their KEGG reaction, so a group may be only a fragment of its pathway. Arrows are two-way because the pipeline did not curate directions.

reaction | equation | compartment | EC | gene rule | PMID
MNXR32818_i: L-glutamate:NAD+ oxidoreductase (deaminating) | H2O + NAD(+) + L-glutamate ⇌ H(+) + NADH(2-) + NH4(+) + 2-oxoglutarate | intracellular | 1.4.1.2, 1.4.1.3, 1.4.1.4 | DESFE_RS00400 [Desfe_0075] or DESFE_RS02945 [Desfe_0590] or DESFE_RS05645 [Desfe_1133] | -

Genes: DESFE_RS00400, DESFE_RS02945, DESFE_RS05645